MetaCyc:zeaxanthin biosynthesis in an organism or community that the file does not name
Subsystem of Model Exported from COBRA Toolbox (emilpaulitz/PCM), a genome-scale metabolic model of an organism or community that the file does not name. It holds 4 reactions and 2 genes.

1. beta-carotene,reduced ferredoxin [iron-sulfur] cluster:oxygen 3-oxidoreductase (R07558_EXP_1), EC 1.14.15.24
   O2, oxygen + 2 H+, proton + 2 Reduced ferredoxin + beta-Carotene + 25.5429 prot_G01009 -> H2O, water + 2 Oxidized ferredoxin + beta-Cryptoxanthin  (chloroplast)
   Genes: ATAre_1_4G32330

2. beta-cryptoxanthin,reduced ferredoxin [iron-sulfur] cluster:oxygen 3-oxidoreductase (R07559_EXP_1), EC 1.14.15.24
   O2, oxygen + 2 H+, proton + 2 Reduced ferredoxin + beta-Cryptoxanthin + 22.8893 prot_G01009 -> H2O, water + 2 Oxidized ferredoxin + Zeaxanthin  (chloroplast)
   Genes: ATAre_1_4G32330

3. beta-cryptoxanthin,reduced ferredoxin [iron-sulfur] cluster:oxygen 3-oxidoreductase (R07559_EXP_2), EC 1.14.15.24
   O2, oxygen + 2 H+, proton + 2 Reduced ferredoxin + beta-Cryptoxanthin + 0.634635 prot_G01399 -> H2O, water + 2 Oxidized ferredoxin + Zeaxanthin  (chloroplast)
   Genes: ATAre_1_5G50510

4. beta-carotene,reduced ferredoxin [iron-sulfur] cluster:oxygen 3-oxidoreductase (R07558_EXP_2), EC 1.14.15.24
   O2, oxygen + 2 H+, proton + 2 Reduced ferredoxin + beta-Carotene + 0.981764 prot_G01399 -> H2O, water + 2 Oxidized ferredoxin + beta-Cryptoxanthin  (chloroplast)
   Genes: ATAre_1_5G50510

Genes: ATAre_1_4G32330, ATAre_1_5G50510